A KEGG organism pathway
Organism: Methylomonas sp. EFPC1 (Prokaryotes > Bacteria > other Gammaproteobacteria > Methylomonas)
Derived from the reference map by orthology, which does not show that the pathway is active here.
Only part of this genome's gene assignments is listed here.

## Reactions
  Acetyl-CoA <=> Acetyl phosphate. Acetyl-CoA + Orthophosphate <=> CoA + Acetyl phosphate (R00230, EC 2.3.1.8). Catalysed by phosphate acetyltransferase: pta (JWZ98_15455).
  L-Alanine <=> Pyruvate. L-Alanine + NAD+ + H2O <=> Pyruvate + Ammonia + NADH + H+ (R00396, EC 1.4.1.1). Catalysed by alanine dehydrogenase: ald (JWZ98_09250).

Name of this pathway: Taurine and hypotaurine metabolism - Methylomonas sp. EFPC1
KEGG pathway meep00430
Class: Metabolism > Metabolism of other amino acids

## Modules complete in this genome
  Phosphate acetyltransferase-acetate kinase pathway, acetyl-CoA => acetate (M00579)
